Pathway: Oxidative phosphorylation - Helicobacter pylori PeCan18
KEGG pathway hca00190
Organism: Helicobacter pylori PeCan18 (Prokaryotes > Bacteria > Campylobacterota > Helicobacter)
Genes are placed on KEGG's reference pathway by orthology. The organism may not use every step.
Class: Metabolism > Energy metabolism

[Reactions]
Succinate + Quinone => Fumarate + Hydroquinone. Quinone + Succinate <=> Hydroquinone + Fumarate (R02164, EC 1.3.5.1). Catalysed by succinate dehydrogenase flavoprotein subunit: HPPC18_00955; succinate dehydrogenase iron-sulfur subunit: frdB (HPPC18_00950); succinate dehydrogenase subunit C: HPPC18_00960.
Ubiquinone + NADH + H+ => Ubiquinol + NAD+. Ubiquinone + NADH + H+ + 4 H+ <=> Ubiquinol + NAD+ + 4 H+ (R11945, EC 7.1.1.2). Catalysed by NADH-quinone oxidoreductase subunit A: HPPC18_06290; NADH-quinone oxidoreductase subunit B: HPPC18_06295; NADH-quinone oxidoreductase subunit C: HPPC18_06300; NADH-quinone oxidoreductase subunit D: HPPC18_06305; NADH-quinone oxidoreductase subunit E: HPPC18_06310; NADH-quinone oxidoreductase subunit F: HPPC18_06315; NADH-quinone oxidoreductase subunit G: HPPC18_06320; NADH-quinone oxidoreductase subunit H: HPPC18_06325; NADH-quinone oxidoreductase subunit I: HPPC18_06330; NADH-quinone oxidoreductase subunit J: HPPC18_06335; NADH-quinone oxidoreductase subunit K: HPPC18_06340; NADH-quinone oxidoreductase subunit L: HPPC18_06345; NADH-quinone oxidoreductase subunit M: HPPC18_06350; NADH-quinone oxidoreductase subunit N: HPPC18_06355.

[Other genes on the map]
HPPC18_07780: ubiquinol-cytochrome c reductase, iron-sulfur subunit [K00411; EC 7.1.1.8]
HPPC18_07785: ubiquinol-cytochrome c reductase cytochrome b subunit [K00412]
HPPC18_07790: ubiquinol cytochrome c oxidoreductase, cytochrome c1 subunit [K00413]
HPPC18_00725: cbb3-type cytochrome c oxidase subunit I [K00404; EC 7.1.1.9]
HPPC18_00730: cbb3-type cytochrome c oxidase subunit II [K00405]
HPPC18_00735: cytochrome c oxidase, cbb3-type, CcoQ subunit [K00407]
HPPC18_00740: cytochrome c oxidase, cbb3-type, subunit III [K00406]
HPPC18_06100: cytochrome c-553 [K08738]
HPPC18_05635: F0F1 ATP synthase subunit alpha [K02111; EC 7.1.2.2, 7.2.2.1]
HPPC18_05625: F0F1 ATP synthase subunit beta [K02112; EC 7.1.2.2, 7.2.2.1]
HPPC18_05630: F0F1 ATP synthase subunit gamma [K02115]
HPPC18_05640: F0F1 ATP synthase subunit delta [K02113]
atpC (HPPC18_05620): F0F1 ATP synthase subunit epsilon [K02114]
HPPC18_04090: F0F1 ATP synthase subunit A [K02108]
HPPC18_05645: F0F1 ATP synthase subunit B [K02109]
HPPC18_05650: F0F1 ATP synthase subunit B' [K02109]
HPPC18_06035: F0F1 ATP synthase subunit C [K02110]
HPPC18_02980: inorganic pyrophosphatase [K01507; EC 3.6.1.1]
HPPC18_02165: polyphosphate kinase [K00937; EC 2.7.4.1]

[Modules complete in this genome]
Cytochrome c oxidase, cbb3-type (M00156)
NADH:quinone oxidoreductase, prokaryotes (M00144)
Cytochrome bc1 complex respiratory unit (M00151)
F-type ATPase, prokaryotes and chloroplasts (M00157)
